AGORA2 Staphylococcus warneri SG1: Glycerophospholipid metabolism (part 2 of 2)
Organism: Staphylococcus warneri SG1
162 reactions and 27 genes.

reaction | equation | compartment | EC | gene rule | PMID
ACOAAGPATI15: isopentadecanoyl-1-acylglycerol-3-phosphate O-acyltransferase | 1-isopentadecanoyl-sn-glycerol 3-phosphate (13-methyl-tetradecanoyl, iso-C15) + fa3coa,Iso-C15:0 CoA Isopentadecanoyl-CoA => Coenzyme A + proton + 1,2-diisopentadecanoyl-sn-glycerol 3-phosphate (13-methyl-tetradecanoyl, iso-C15) | cytosol | 2.3.1.51 | g.31042.CDS.1391 | -
DASYNI15: isopentadecanoyl-phosphatidate cytidylyltransferase | CTP + proton + 1,2-diisopentadecanoyl-sn-glycerol 3-phosphate (13-methyl-tetradecanoyl, iso-C15) => CDP-1,2-diisopentadecanoylglycerol (13-methyl-tetradecanoyl, iso-C15) + Diphosphate | cytosol | 2.7.7.41 | g.31042.CDS.1616 | -
PGSAI15: isopentadecanoyl-CDPdiacylglycerolsn-glycerol-3-phosphate 3-phosphatidyltransferase | CDP-1,2-diisopentadecanoylglycerol (13-methyl-tetradecanoyl, iso-C15) + Glycerol 3-phosphate => CMP + proton + Phosphatidylglycerophosphate (13-methyltetradecanoyl, iso-C15) | cytosol | 2.7.8.5 | g.31042.CDS.1693 | -
G3PATI16: isohexadecanoyl-glycerol-3-phosphate O-acyltransferase | Glycerol 3-phosphate + proton + fa6coa,Iso-C16:0 CoA Isohexadecanoyl-CoA => 1-isohexadecanoyl-sn-glycerol 3-phosphate (14-methyl-pentadecanoyl, iso-C16) + Coenzyme A | cytosol | 2.3.1.15 | g.31042.CDS.1435 and g.31042.CDS.1111 | -
ACOAAGPATI16: isohexadecanoyl-1-acylglycerol-3-phosphate O-acyltransferase | 1-isohexadecanoyl-sn-glycerol 3-phosphate (14-methyl-pentadecanoyl, iso-C16) + fa6coa,Iso-C16:0 CoA Isohexadecanoyl-CoA => Coenzyme A + proton + 1,2-diisohexadecanoyl-sn-glycerol 3-phosphate (14-methyl-pentadecanoyl, iso-C16) | cytosol | 2.3.1.51 | g.31042.CDS.1391 | -
DASYNI16: isohexadecanoyl-phosphatidate cytidylyltransferase | CTP + proton + 1,2-diisohexadecanoyl-sn-glycerol 3-phosphate (14-methyl-pentadecanoyl, iso-C16) => CDP-1,2-diisohexadecanoylglycerol (14-methyl-pentadecanoyl, iso-C16) + Diphosphate | cytosol | 2.7.7.41 | g.31042.CDS.1616 | -
PGSAI16: isohexadecanoyl-CDPdiacylglycerolsn-glycerol-3-phosphate 3-phosphatidyltransferase | CDP-1,2-diisohexadecanoylglycerol (14-methyl-pentadecanoyl, iso-C16) + Glycerol 3-phosphate => CMP + proton + Phosphatidylglycerophosphate (14-methylpentadecanoyl, iso-C16) | cytosol | 2.7.8.5 | g.31042.CDS.1693 | -
G3PATI17: isoheptadecanoyl-glycerol-3-phosphate O-acyltransferase | Glycerol 3-phosphate + fa11coa, Iso-C17:0 CoA Isoheptadecanoyl-CoA => 1-isoheptadecanoyl-sn-glycerol 3-phosphate (15-methyl-hexadecanoyl, iso-C17) + Coenzyme A | cytosol | 2.3.1.15 | g.31042.CDS.1435 and g.31042.CDS.1111 | -
ACOAAGPATI17: isoheptadecanoyl-1-acylglycerol-3-phosphate O-acyltransferase | 1-isoheptadecanoyl-sn-glycerol 3-phosphate (15-methyl-hexadecanoyl, iso-C17) + fa11coa, Iso-C17:0 CoA Isoheptadecanoyl-CoA => Coenzyme A + 1,2-diisoheptadecanoyl-sn-glycerol 3-phosphate (15-methyl-hexadecanoyl, iso-C17) | cytosol | 2.3.1.51 | g.31042.CDS.1391 | -
DASYNI17: isoheptadecanoyl-phosphatidate cytidylyltransferase | CTP + proton + 1,2-diisoheptadecanoyl-sn-glycerol 3-phosphate (15-methyl-hexadecanoyl, iso-C17) => CDP-1,2-diisoheptadecanoylglycerol (15-methyl-hexadecanoyl, iso-C17) + Diphosphate | cytosol | 2.7.7.41 | g.31042.CDS.1616 | -
PGSAI17: isoheptadecanoyl-CDPdiacylglycerolsn-glycerol-3-phosphate 3-phosphatidyltransferase | CDP-1,2-diisoheptadecanoylglycerol (15-methyl-hexadecanoyl, iso-C17) + Glycerol 3-phosphate => CMP + proton + Phosphatidylglycerophosphate (15-methyl-hexadecanoyl, iso-C17) | cytosol | 2.7.8.5 | g.31042.CDS.1693 | -
PGPPI17: isoheptadecanoyl-Phosphatidylglycerophosphate phosphohydrolase | Water + Phosphatidylglycerophosphate (15-methyl-hexadecanoyl, iso-C17) => Phosphatidylglycerol (15-methyl-hexadecanoyl, iso-C17) + hydrogenphosphate | cytosol | 3.1.3.27 | - | -
PSSAI17: isoheptadecanoyl-CDPdiacylglycerol-serine O-phosphatidyltransferase | CDP-1,2-diisoheptadecanoylglycerol (15-methyl-hexadecanoyl, iso-C17) + L-serine => CMP + proton + Phosphatidylserine (15-methyl-hexadecanoyl, iso-C17) | cytosol | 2.7.8.8 | - | -
PSDI17: isoheptadecanoyl-phosphatidylserine decarboxylase | proton + Phosphatidylserine (15-methyl-hexadecanoyl, iso-C17) => Carbon dioxide + Phosphatidylethanolamine (15-methyl-hexadecanoyl, iso-C17) | cytosol | 4.1.1.65 | - | -
PAI17P: isoheptadecanoyl-phosphatidic acid phosphatase | Water + 1,2-diisoheptadecanoyl-sn-glycerol 3-phosphate (15-methyl-hexadecanoyl, iso-C17) => 1,2-Diisoheptadecanoyl-sn-glycerol + hydrogenphosphate | cytosol | 3.1.3.4 | - | -
IHDGK: isoheptadecanoyl-Diacylglycerol kinase | 1,2-Diisoheptadecanoyl-sn-glycerol + ATP => ADP + proton + 1,2-diisoheptadecanoyl-sn-glycerol 3-phosphate (15-methyl-hexadecanoyl, iso-C17) | cytosol | 2.7.1.107 | g.31042.CDS.931 | -
G3PCT: glycerol-3-phosphate cytidylyltransferase | CTP + Glycerol 3-phosphate + proton => CDPglycerol + Diphosphate | cytosol | 2.7.7.39 | g.31042.CDS.2292 | -
G3PD1: Glycerol-3-Phosphate Dehydrogenase (NAD) | Glycerol 3-phosphate + Nicotinamide adenine dinucleotide <=> Dihydroxyacetone phosphate + proton + Nicotinamide adenine dinucleotide - reduced | cytosol | 1.1.1.94 | g.31042.CDS.1098 or g.31042.CDS.1098 | -
ALKP: Alkaline Phosphatase | Dihydroxyacetone phosphate + Water => glycerone + hydrogenphosphate | cytosol | 3.1.3.1 | g.31042.CDS.336 or g.31042.CDS.602 or g.31042.CDS.376 | -
G3PD2: glycerol-3-phosphate dehydrogenase (NADP) | Glycerol 3-phosphate + Nicotinamide adenine dinucleotide phosphate => Dihydroxyacetone phosphate + proton + Nicotinamide adenine dinucleotide phosphate - reduced | cytosol | 1.1.1.94 | g.31042.CDS.1098 or g.31042.CDS.1098 | -
G3PD5: glycerol-3-phosphate dehydrogenase (ubiquinone-8) | Glycerol 3-phosphate + Ubiquinone-8 => Dihydroxyacetone phosphate + Ubiquinol-8 | cytosol | 1.1.99.5 | g.31042.CDS.1480 | -
G3PD6: glycerol-3-phosphate dehydrogenase (menaquinone-8) | Glycerol 3-phosphate + Menaquinone 8 => Dihydroxyacetone phosphate + Menaquinol 8 | cytosol | 1.1.99.5 | g.31042.CDS.1480 | -
G3PD7: glycerol-3-phosphate dehydrogenase (demethylmenaquinone-8) | 2-Demethylmenaquinone 8 + Glycerol 3-phosphate => 2-Demethylmenaquinol 8 + Dihydroxyacetone phosphate | cytosol | 1.1.99.5 | g.31042.CDS.1480 | -
G3PD8i: glycerol 3 phosphate dehydrogenase FAD irreversible | Flavin adenine dinucleotide oxidized + Glycerol 3-phosphate => Dihydroxyacetone phosphate + Flavin adenine dinucleotide reduced | cytosol | - | g.31042.CDS.1480 | -
PSSA180: Phosphatidylserine syntase (n-C18:0) | CDP-1,2-dioctadecanoylglycerol + L-serine => CMP + proton + phosphatidylserine (dioctadecanoyl, n-C18:0) | cytosol | 2.7.8.8 | - | -
PSD180: Phosphatidylserine decarboxylase (n-C18:0) | proton + phosphatidylserine (dioctadecanoyl, n-C18:0) => Carbon dioxide + phosphatidylethanolamine (dioctadecanoyl, n-C18:0) | cytosol | 4.1.1.65 | - | -
AIPDUDPMG: anteisopentadecanoyl-UDP-glucosyltransferase (monoglucosyl) | 1,2-Dianteisopentadecanoyl-sn-glycerol + UDPglucose <=> proton + Monoglucosyl-1,2 dianteisopentadecanoylglycerol + UDP | cytosol | - | g.31042.CDS.1275 | -
AIPDUDPG: anteisopentadecanoyl-UDP-glucosyltransferase (diglucosyl) | Monoglucosyl-1,2 dianteisopentadecanoylglycerol + UDPglucose <=> Diglucosyl-1,2 dianteisopentadecanoylglycerol + proton + UDP | cytosol | - | g.31042.CDS.1275 | -
APAT: apolipoprotein N acyl transferase | Acetyl-CoA + Water + 2,3,4,5-Tetrahydrodipicolinate <=> N Acetyl L 2 amino 6 oxopimelate + Coenzyme A | cytosol | 2.3.1.- | 1194526.3.1710.peg | -
DAGK120: diacylglycerol kinase (n-C12:0) | 1,2-Diacyl-sn-glycerol (didodecanoyl, n-C12:0) + ATP => ADP + proton + 1,2-didodecanoyl-sn-glycerol 3-phosphate | cytosol | 2.7.1.107 | g.31042.CDS.931 | -
DAGK140: diacylglycerol kinase (n-C14:0) | 1,2-Diacyl-sn-glycerol (ditetradecanoyl, n-C14:0) + ATP => ADP + proton + 1,2-ditetradecanoyl-sn-glycerol 3-phosphate | cytosol | 2.7.1.107 | g.31042.CDS.931 | -
DAGK141: diacylglycerol kinase (n-C14:1) | 1,2-Diacyl-sn-glycerol (ditetradec-7-enoyl, n-C14:1) + ATP => ADP + proton + 1,2-ditetradec-7-enoyl-sn-glycerol 3-phosphate | cytosol | 2.7.1.107 | g.31042.CDS.931 | -
DAGK160: diacylglycerol kinase (n-C16:0) | 1,2-Diacyl-sn-glycerol (dihexadecanoyl, n-C16:0) + ATP => ADP + proton + 1,2-dihexadecanoyl-sn-glycerol 3-phosphate | cytosol | 2.7.1.107 | g.31042.CDS.931 | -
DAGK161: diacylglycerol kinase (n-C16:1) | 1,2-Diacyl-sn-glycerol (dihexadec-9-enoyl, n-C16:1) + ATP => ADP + proton + 1,2-dihexadec-9-enoyl-sn-glycerol 3-phosphate | cytosol | 2.7.1.107 | g.31042.CDS.931 | -
DAGK181: diacylglycerol kinase (n-C18:1) | 1,2-Diacyl-sn-glycerol (dioctadec-11-enoyl, n-C18:1) + ATP => ADP + proton + 1,2-dioctadec-11-enoyl-sn-glycerol 3-phosphate | cytosol | 2.7.1.107 | g.31042.CDS.931 | -
GPDDA1: Glycerophosphodiester Phosphodiesterase (Glycerophosphocholine) | sn-Glycero-3-phosphocholine + Water => Choline + Glycerol 3-phosphate + proton | cytosol | 3.1.4.2, 3.1.4.46 | (g.31042.CDS.1525 or g.31042.CDS.966) or (g.31042.CDS.976 or g.31042.CDS.1630) | -
CHOLK: Choline Kinase | ATP + Choline => ADP + choline phosphate(1-) + proton | cytosol | 2.7.1.32 | g.31042.CDS.2047 | -
IAPDGK: anteisopentadecanoyl-Diacylglycerol kinase | 1,2-Dianteisopentadecanoyl-sn-glycerol + ATP => ADP + proton + 1,2-dianteisopentadecanoyl-sn-glycerol 3-phosphate (12-methyl-tetradecanoyl, anteiso-C15) | cytosol | 2.7.1.107 | g.31042.CDS.931 | -
IHXDGK: isohexadecanoyl-Diacylglycerol kinase | 1,2-Diisohexadecanoyl-sn-glycerol + ATP => ADP + proton + 1,2-diisohexadecanoyl-sn-glycerol 3-phosphate (14-methyl-pentadecanoyl, iso-C16) | cytosol | 2.7.1.107 | g.31042.CDS.931 | -
IPDGK: isopentadecanoyl-Diacylglycerol kinase | 1,2-Diisopentadecanoyl-sn-glycerol + ATP => ADP + proton + 1,2-diisopentadecanoyl-sn-glycerol 3-phosphate (13-methyl-tetradecanoyl, iso-C15) | cytosol | 2.7.1.107 | g.31042.CDS.931 | -
ITDGK: isotetradecanoyl-Diacylglycerol kinase | 1,2-Diisotetradecanoyl-sn-glycerol + ATP => ADP + proton + 1,2-diisotetradecanoyl-sn-glycerol 3-phosphate (12-methyl-tridecanoyl, iso-C14) | cytosol | 2.7.1.107 | g.31042.CDS.931 | -
LPLIPAL1E120: Lysophospholipase L1 (2-acylglycerophosphoethanolamine, n-C12:0) | 1-Acyl-sn-glycero-3-phosphoethanolamine (n-C12:0) + Water => laurate + sn-Glycero-3-phosphoethanolamine + proton | cytosol | 3.1.1.5 | g.31042.CDS.247 or g.31042.CDS.1653 or g.31042.CDS.1147 | -
GPDDA2: Glycerophosphodiester phosphodiesterase (Glycerophosphoethanolamine) | sn-Glycero-3-phosphoethanolamine + Water => Ethanolamine + Glycerol 3-phosphate + proton | cytosol | 3.1.4.46 | (g.31042.CDS.1525 or g.31042.CDS.966) or (g.31042.CDS.976 or g.31042.CDS.1630) | -
LPLIPAL1E140: Lysophospholipase L1 (2-acylglycerophosphoethanolamine, n-C14:0) | 1-Acyl-sn-glycero-3-phosphoethanolamine (n-C14:0) + Water => sn-Glycero-3-phosphoethanolamine + proton + tetradecanoate (n-C14:0) | cytosol | 3.1.1.5 | g.31042.CDS.1653 or g.31042.CDS.247 or g.31042.CDS.1147 | -
LPLIPAL1E141: Lysophospholipase L1 (2-acylglycerophosphoethanolamine, n-C14:1) | 1-Acyl-sn-glycero-3-phosphoethanolamine (n-C14:1) + Water => sn-Glycero-3-phosphoethanolamine + proton + tetradecenoate (n-C14:1) | cytosol | 3.1.1.5 | g.31042.CDS.1653 or g.31042.CDS.247 or g.31042.CDS.1147 | -
LPLIPAL1E160: Lysophospholipase L1 (2-acylglycerophosphoethanolamine, n-C16:0) | 1-Acyl-sn-glycero-3-phosphoethanolamine (n-C16:0) + Water => sn-Glycero-3-phosphoethanolamine + proton + Hexadecanoate (n-C16:0) | cytosol | 3.1.1.5 | g.31042.CDS.1653 or g.31042.CDS.247 or g.31042.CDS.1147 | -
LPLIPAL1E161: Lysophospholipase L1 (2-acylglycerophosphoethanolamine, n-C16:1) | 1-Acyl-sn-glycero-3-phosphoethanolamine (n-C16:1) + Water => sn-Glycero-3-phosphoethanolamine + proton + Hexadecenoate (n-C16:1) | cytosol | 3.1.1.5 | g.31042.CDS.1653 or g.31042.CDS.247 or g.31042.CDS.1147 | -
LPLIPAL1E180: Lysophospholipase L1 (2-acylglycerophosphoethanolamine, n-C18:0) | 1-Acyl-sn-glycero-3-phosphoethanolamine (n-C18:0) + Water => sn-Glycero-3-phosphoethanolamine + proton + octadecanoate (n-C18:0) | cytosol | 3.1.1.5 | g.31042.CDS.247 or g.31042.CDS.1653 or g.31042.CDS.1147 | -
LPLIPAL1E181: Lysophospholipase L1 (2-acylglycerophosphoethanolamine, n-C18:1) | 1-Acyl-sn-glycero-3-phosphoethanolamine (n-C18:1) + Water => sn-Glycero-3-phosphoethanolamine + proton + octadecenoate (n-C18:1) | cytosol | 3.1.1.5 | g.31042.CDS.247 or g.31042.CDS.1653 or g.31042.CDS.1147 | -
LPLIPAL1G120: Lysophospholipase L1 (2-acylglycerophosphoglycerol, n-C12:0) | 1-Acyl-sn-glycero-3-phosphoglycerol (n-C12:0) + Water => laurate + Glycerophosphoglycerol + proton | cytosol | 3.1.1.5 | g.31042.CDS.1147 or g.31042.CDS.247 or g.31042.CDS.1653 | -
GPDDA4: Glycerophosphodiester phosphodiesterase (Glycerophosphoglycerol) | Glycerophosphoglycerol + Water => Glycerol 3-phosphate + Glycerol + proton | cytosol | 3.1.4.46 | (g.31042.CDS.966 or g.31042.CDS.1525) or (g.31042.CDS.1630 or g.31042.CDS.976) | -
LPLIPAL1G140: Lysophospholipase L1 (2-acylglycerophosphoglycerol, n-C14:0) | 1-Acyl-sn-glycero-3-phosphoglycerol (n-C14:0) + Water => Glycerophosphoglycerol + proton + tetradecanoate (n-C14:0) | cytosol | 3.1.1.5 | g.31042.CDS.247 or g.31042.CDS.1653 or g.31042.CDS.1147 | -
LPLIPAL1G141: Lysophospholipase L1 (2-acylglycerophosphoglycerol, n-C14:1) | 1-Acyl-sn-glycero-3-phosphoglycerol (n-C14:1) + Water => Glycerophosphoglycerol + proton + tetradecenoate (n-C14:1) | cytosol | 3.1.1.5 | g.31042.CDS.247 or g.31042.CDS.1653 or g.31042.CDS.1147 | -
LPLIPAL1G160: Lysophospholipase L1 (2-acylglycerophosphoglycerol, n-C16:0) | 1-Acyl-sn-glycero-3-phosphoglycerol (n-C16:0) + Water => Glycerophosphoglycerol + proton + Hexadecanoate (n-C16:0) | cytosol | 3.1.1.5 | g.31042.CDS.247 or g.31042.CDS.1653 or g.31042.CDS.1147 | -
LPLIPAL1G161: Lysophospholipase L1 (2-acylglycerophosphoglycerol, n-C16:1) | 1-Acyl-sn-glycero-3-phosphoglycerol (n-C16:1) + Water => Glycerophosphoglycerol + proton + Hexadecenoate (n-C16:1) | cytosol | 3.1.1.5 | g.31042.CDS.1653 or g.31042.CDS.247 or g.31042.CDS.1147 | -
LPLIPAL1G180: Lysophospholipase L1 (2-acylglycerophosphoglycerol, n-C18:0) | 1-Acyl-sn-glycero-3-phosphoglycerol (n-C18:0) + Water => Glycerophosphoglycerol + proton + octadecanoate (n-C18:0) | cytosol | 3.1.1.5 | g.31042.CDS.1653 or g.31042.CDS.247 or g.31042.CDS.1147 | -
LPLIPAL1G181: Lysophospholipase L1 (2-acylglycerophosphoglycerol, n-C18:1) | 1-Acyl-sn-glycero-3-phosphoglycerol (n-C18:1) + Water => Glycerophosphoglycerol + proton + octadecenoate (n-C18:1) | cytosol | 3.1.1.5 | g.31042.CDS.1653 or g.31042.CDS.247 or g.31042.CDS.1147 | -
LPLIPAL2A120: Lysophospholipase L2 (2-acylglycerophosphotidate, n-C12:0) | 2-dodecanoyl-sn-glycerol 3-phosphate + Water => laurate + Glycerol 3-phosphate + 2 proton | cytosol | 3.1.1.5 | g.31042.CDS.1147 or g.31042.CDS.1653 or g.31042.CDS.247 | -
LPLIPAL2A140: Lysophospholipase L2 (2-acylglycerophosphotidate, n-C14:0) | 2-tetradecanoyl-sn-glycerol 3-phosphate + Water => Glycerol 3-phosphate + 2 proton + tetradecanoate (n-C14:0) | cytosol | 3.1.1.5 | g.31042.CDS.1653 or g.31042.CDS.247 or g.31042.CDS.1147 | -
LPLIPAL2A141: Lysophospholipase L2 (2-acylglycerophosphotidate, n-C14:1) | 2-tetradec-7-enoyl-sn-glycerol 3-phosphate + Water => Glycerol 3-phosphate + 2 proton + tetradecenoate (n-C14:1) | cytosol | 3.1.1.5 | g.31042.CDS.247 or g.31042.CDS.1653 or g.31042.CDS.1147 | -
LPLIPAL2A160: Lysophospholipase L2 (2-acylglycerophosphotidate, n-C16:0) | 2-hexadecanoyl-sn-glycerol 3-phosphate + Water => Glycerol 3-phosphate + 2 proton + Hexadecanoate (n-C16:0) | cytosol | 3.1.1.5 | g.31042.CDS.247 or g.31042.CDS.1653 or g.31042.CDS.1147 | -
LPLIPAL2A161: Lysophospholipase L2 (2-acylglycerophosphotidate, n-C16:1) | 2-hexadec-9-enoyl-sn-glycerol 3-phosphate + Water => Glycerol 3-phosphate + 2 proton + Hexadecenoate (n-C16:1) | cytosol | 3.1.1.5 | g.31042.CDS.1147 or g.31042.CDS.247 or g.31042.CDS.1653 | -
LPLIPAL2A180: Lysophospholipase L2 (2-acylglycerophosphotidate, n-C18:0) | 2-octadecanoyl-sn-glycerol 3-phosphate + Water => Glycerol 3-phosphate + 2 proton + octadecanoate (n-C18:0) | cytosol | 3.1.1.5 | g.31042.CDS.1653 or g.31042.CDS.247 or g.31042.CDS.1147 | -
LPLIPAL2A181: Lysophospholipase L2 (2-acylglycerophosphotidate, n-C18:1) | 2-octadec-11-enoyl-sn-glycerol 3-phosphate + Water => Glycerol 3-phosphate + 2 proton + octadecenoate (n-C18:1) | cytosol | 3.1.1.5 | g.31042.CDS.1147 or g.31042.CDS.1653 or g.31042.CDS.247 | -
LPLIPAL2E120: Lysophospholipase L2 (2-acylglycerophosphoethanolamine, n-C12:0) | 2-Acyl-sn-glycero-3-phosphoethanolamine (n-C12:0) + Water => laurate + sn-Glycero-3-phosphoethanolamine + proton | cytosol | 3.1.1.5 | g.31042.CDS.247 or g.31042.CDS.1653 or g.31042.CDS.1147 | -
LPLIPAL2E140: Lysophospholipase L2 (2-acylglycerophosphoethanolamine, n-C14:0) | 2-Acyl-sn-glycero-3-phosphoethanolamine (n-C14:0) + Water => sn-Glycero-3-phosphoethanolamine + proton + tetradecanoate (n-C14:0) | cytosol | 3.1.1.5 | g.31042.CDS.1653 or g.31042.CDS.247 or g.31042.CDS.1147 | -
LPLIPAL2E141: Lysophospholipase L2 (2-acylglycerophosphoethanolamine, n-C14:1) | 2-Acyl-sn-glycero-3-phosphoethanolamine (n-C14:1) + Water => sn-Glycero-3-phosphoethanolamine + proton + tetradecenoate (n-C14:1) | cytosol | 3.1.1.5 | g.31042.CDS.1147 or g.31042.CDS.247 or g.31042.CDS.1653 | -
LPLIPAL2E160: Lysophospholipase L2 (2-acylglycerophosphoethanolamine, n-C16:0) | 2-Acyl-sn-glycero-3-phosphoethanolamine (n-C16:0) + Water => sn-Glycero-3-phosphoethanolamine + proton + Hexadecanoate (n-C16:0) | cytosol | 3.1.1.5 | g.31042.CDS.247 or g.31042.CDS.1653 or g.31042.CDS.1147 | -
LPLIPAL2E161: Lysophospholipase L2 (2-acylglycerophosphoethanolamine, n-C16:1) | 2-Acyl-sn-glycero-3-phosphoethanolamine (n-C16:1) + Water => sn-Glycero-3-phosphoethanolamine + proton + Hexadecenoate (n-C16:1) | cytosol | 3.1.1.5 | g.31042.CDS.247 or g.31042.CDS.1653 or g.31042.CDS.1147 | -
LPLIPAL2E180: Lysophospholipase L2 (2-acylglycerophosphoethanolamine, n-C18:0) | 2-Acyl-sn-glycero-3-phosphoethanolamine (n-C18:0) + Water => sn-Glycero-3-phosphoethanolamine + proton + octadecanoate (n-C18:0) | cytosol | 3.1.1.5 | g.31042.CDS.1147 or g.31042.CDS.247 or g.31042.CDS.1653 | -
LPLIPAL2E181: Lysophospholipase L2 (2-acylglycerophosphoethanolamine, n-C18:1) | 2-Acyl-sn-glycero-3-phosphoethanolamine (n-C18:1) + Water => sn-Glycero-3-phosphoethanolamine + proton + octadecenoate (n-C18:1) | cytosol | 3.1.1.5 | g.31042.CDS.1653 or g.31042.CDS.247 or g.31042.CDS.1147 | -
LPLIPAL2G120: Lysophospholipase L2 (2-acylglycerophosphoglycerol, n-C12:0) | 2-Acyl-sn-glycero-3-phosphoglycerol (n-C12:0) + Water => laurate + Glycerophosphoglycerol + proton | cytosol | 3.1.1.5 | g.31042.CDS.1147 or g.31042.CDS.247 or g.31042.CDS.1653 | -
LPLIPAL2G140: Lysophospholipase L2 (2-acylglycerophosphoglycerol, n-C14:0) | 2-Acyl-sn-glycero-3-phosphoglycerol (n-C14:0) + Water => Glycerophosphoglycerol + proton + tetradecanoate (n-C14:0) | cytosol | 3.1.1.5 | g.31042.CDS.1653 or g.31042.CDS.247 or g.31042.CDS.1147 | -
LPLIPAL2G141: Lysophospholipase L2 (2-acylglycerophosphoglycerol, n-C14:1) | 2-Acyl-sn-glycero-3-phosphoglycerol (n-C14:1) + Water => Glycerophosphoglycerol + proton + tetradecenoate (n-C14:1) | cytosol | 3.1.1.5 | g.31042.CDS.1147 or g.31042.CDS.247 or g.31042.CDS.1653 | -
LPLIPAL2G160: Lysophospholipase L2 (2-acylglycerophosphoglycerol, n-C16:0) | 2-Acyl-sn-glycero-3-phosphoglycerol (n-C16:0) + Water => Glycerophosphoglycerol + proton + Hexadecanoate (n-C16:0) | cytosol | 3.1.1.5 | g.31042.CDS.1653 or g.31042.CDS.247 or g.31042.CDS.1147 | -
LPLIPAL2G161: Lysophospholipase L2 (2-acylglycerophosphoglycerol, n-C16:1) | 2-Acyl-sn-glycero-3-phosphoglycerol (n-C16:1) + Water => Glycerophosphoglycerol + proton + Hexadecenoate (n-C16:1) | cytosol | 3.1.1.5 | g.31042.CDS.1653 or g.31042.CDS.247 or g.31042.CDS.1147 | -
LPLIPAL2G180: Lysophospholipase L2 (2-acylglycerophosphoglycerol, n-C18:0) | 2-Acyl-sn-glycero-3-phosphoglycerol (n-C18:0) + Water => Glycerophosphoglycerol + proton + octadecanoate (n-C18:0) | cytosol | 3.1.1.5 | g.31042.CDS.1147 or g.31042.CDS.1653 or g.31042.CDS.247 | -
LPLIPAL2G181: Lysophospholipase L2 (2-acylglycerophosphoglycerol, n-C18:1) | 2-Acyl-sn-glycero-3-phosphoglycerol (n-C18:1) + Water => Glycerophosphoglycerol + proton + octadecenoate (n-C18:1) | cytosol | 3.1.1.5 | g.31042.CDS.1147 or g.31042.CDS.1653 or g.31042.CDS.247 | -
PETHCT: Phosphoethanolamine Cytidyltransferase | CTP + O-phosphonatoethanaminium(1-) + proton => CDP-ethanolamine(1-) + Diphosphate | cytosol | 2.7.7.14 | g.31042.CDS.1028 | -